A KEGG organism pathway
Organism: Kaistella jeonii (Prokaryotes > Bacteria > Bacteroidota > Kaistella) (part 2 of 6)
The steps and any description are KEGG's general ones. This genome's genes are matched to them by orthology.

Reaction sequence 9
6. D-Glyceraldehyde 3-phosphate <=> Glycerone phosphate. Reaction R01015 (tpiA), as in step 5 of reaction sequence 6.
7. Glycerone phosphate + D-Glyceraldehyde 3-phosphate <=> D-Fructose 1,6-bisphosphate. Reaction R01068 (fda, fbaA), as in step 4 of reaction sequence 6.
8. D-Fructose 1,6-bisphosphate <=> D-Fructose 6-phosphate. D-Fructose 1,6-bisphosphate + H2O <=> D-Fructose 6-phosphate + Orthophosphate (R00762, EC 3.1.3.11). Catalysed by fructose-1,6-bisphosphatase I: fbp (NCTC13459_02773).

Reaction sequence 10
1. Chorismate <=> Anthranilate. Chorismate + Ammonia <=> Anthranilate + Pyruvate + H2O (R00985, EC 4.1.3.27). Catalysed by anthranilate synthase component I: trpE (NCTC13459_00857); anthranilate synthase component II: pabA (NCTC13459_00856). Alternatively: Chorismate + L-Glutamine <=> Anthranilate + Pyruvate + L-Glutamate (R00986, EC 4.1.3.27). Catalysed by anthranilate synthase component I: trpE; anthranilate synthase component II: pabA.
2. Anthranilate <=> N-(5-Phospho-D-ribosyl)anthranilate. N-(5-Phospho-D-ribosyl)anthranilate + Diphosphate <=> Anthranilate + 5-Phospho-alpha-D-ribose 1-diphosphate (R01073, EC 2.4.2.18). Catalysed by anthranilate phosphoribosyltransferase: trpD (NCTC13459_00854).
3. N-(5-Phospho-D-ribosyl)anthranilate <=> 1-(2-Carboxyphenylamino)-1-deoxy-D-ribulose 5-phosphate (R03509, EC 5.3.1.24). Catalysed by phosphoribosylanthranilate isomerase: trpF (NCTC13459_00852).
4. 1-(2-Carboxyphenylamino)-1-deoxy-D-ribulose 5-phosphate <=> Indoleglycerol phosphate. 1-(2-Carboxyphenylamino)-1-deoxy-D-ribulose 5-phosphate <=> Indoleglycerol phosphate + CO2 + H2O (R03508, EC 4.1.1.48). Catalysed by indole-3-glycerol phosphate synthase: trpC (NCTC13459_00853).
5. Indoleglycerol phosphate <=> L-Tryptophan. L-Serine + Indoleglycerol phosphate <=> L-Tryptophan + D-Glyceraldehyde 3-phosphate + H2O (R02722, EC 4.2.1.20). Catalysed by tryptophan synthase alpha chain: trpA (NCTC13459_00850); tryptophan synthase beta chain: trpB (NCTC13459_00851).

Reaction sequence 11
1. Acetyl-CoA + Oxaloacetate <=> Citrate. Reaction R00351 (gltA2), as in step 1 of reaction sequence 2.
2. Citrate <=> cis-Aconitate. Reaction R01325 (acn), as in step 2 of reaction sequence 2.
3. cis-Aconitate <=> Isocitrate. Reaction R01900 (acn), as in step 2 of reaction sequence 2.
4. Isocitrate <=> Glyoxylate. Isocitrate <=> Succinate + Glyoxylate (R00479, EC 4.1.3.1). Catalysed by isocitrate/methylisocitrate lyase: aceA (NCTC13459_01176).
5. Acetyl-CoA + Glyoxylate <=> (S)-Malate. (S)-Malate + CoA <=> Acetyl-CoA + H2O + Glyoxylate (R00472, EC 2.3.3.9). Catalysed by malate synthase: aceB (NCTC13459_01177).
6. (S)-Malate <=> Oxaloacetate. Reaction R00342 (mdh), as in step 10 of reaction sequence 2.

Reaction sequence 12 (genes listed for only part of it)
1. Geranylgeranyl diphosphate <=> Prephytoene diphosphate. 2 Geranylgeranyl diphosphate <=> Diphosphate + Prephytoene diphosphate (R02065, EC 2.5.1.32). Catalysed by 15-cis-phytoene synthase: crtM (NCTC13459_00880).
2. Prephytoene diphosphate <=> 15-cis-Phytoene. Prephytoene diphosphate <=> Diphosphate + 15-cis-Phytoene (R04218, EC 2.5.1.32). Catalysed by 15-cis-phytoene synthase: crtM.
3. 15-cis-Phytoene <=> 15,9'-dicis-Phytofluene. Reaction R09653. No gene is listed for this step.
4. 15,9'-dicis-Phytofluene <=> 9,15,9'-tricis-zeta-Carotene. Reaction R09654. No gene is listed for this step.
5. 9,15,9'-tricis-zeta-Carotene <=> 9,9'-dicis-zeta-Carotene. Reaction R09655. No gene is listed for this step.
6. 9,9'-dicis-zeta-Carotene <=> 7,9,9'-tricis-Neurosporene. Reaction R09656. No gene is listed for this step.
7. 7,9,9'-tricis-Neurosporene <=> 7,9,7',9'-tetracis-Lycopene. Reaction R09658. No gene is listed for this step.
8. 7,9,7',9'-tetracis-Lycopene <=> Lycopene. Reaction R07512. No gene is listed for this step.
9. From the product of step 2: 15-cis-Phytoene <=> all-trans-Phytofluene. 15-cis-Phytoene + Acceptor <=> all-trans-Phytofluene + Reduced acceptor (R09692, EC 1.3.99.28, 1.3.99.29, 1.3.99.31). Catalysed by phytoene desaturase: crtN (NCTC13459_00879).
10. all-trans-Phytofluene <=> all-trans-zeta-Carotene. all-trans-Phytofluene + Acceptor <=> all-trans-zeta-Carotene + Reduced acceptor (R04787, EC 1.3.99.28, 1.3.99.29, 1.3.99.31). Catalysed by phytoene desaturase: crtN.
11. all-trans-zeta-Carotene <=> all-trans-Neurosporene. all-trans-zeta-Carotene + Reduced acceptor + Oxygen <=> all-trans-Neurosporene + 2 H2O + Acceptor (R04798, EC 1.3.99.26, 1.3.99.28, 1.3.99.31). Catalysed by phytoene desaturase: crtN.
12. all-trans-Neurosporene <=> Lycopene. all-trans-Neurosporene + Reduced acceptor + Oxygen <=> Lycopene + Acceptor + 2 H2O (R04800, EC 1.3.99.26, 1.3.99.31). Catalysed by phytoene desaturase: crtN.

Reaction sequence 13
1. IMP <=> Xanthosine 5'-phosphate. IMP + NAD+ + H2O <=> Xanthosine 5'-phosphate + NADH + H+ (R01130, EC 1.1.1.205). Catalysed by IMP dehydrogenase: guaB (NCTC13459_01545).
2. Xanthosine 5'-phosphate <=> GMP. ATP + Xanthosine 5'-phosphate + Ammonia <=> AMP + Diphosphate + GMP (R01230, EC 6.3.5.2). Catalysed by GMP synthase (glutamine-hydrolysing): guaA (NCTC13459_00025). Alternatively: ATP + Xanthosine 5'-phosphate + L-Glutamine + H2O <=> AMP + Diphosphate + GMP + L-Glutamate (R01231, EC 6.3.5.2). Catalysed by GMP synthase (glutamine-hydrolysing): guaA.
3. GMP <=> GDP. ATP + GMP <=> ADP + GDP (R00332, EC 2.7.4.8). Catalysed by guanylate kinase: gmk (NCTC13459_02636).
4. GDP <=> GTP. ATP + GDP <=> ADP + GTP (R00330, EC 2.7.4.6). Catalysed by nucleoside-diphosphate kinase: ndk.

Reaction sequence 14
1. UMP <=> UDP. ATP + UMP <=> ADP + UDP (R00158, EC 2.7.4.22). Catalysed by uridylate kinase: pyrH (NCTC13459_00699).
2. UDP <=> UTP. ATP + UDP <=> ADP + UTP (R00156, EC 2.7.4.6). Catalysed by nucleoside-diphosphate kinase: ndk.
3. UTP <=> CTP. ATP + UTP + Ammonia <=> ADP + Orthophosphate + CTP (R00571, EC 6.3.4.2). Catalysed by CTP synthase: pyrG (NCTC13459_02459). Alternatively: ATP + UTP + L-Glutamine + H2O <=> ADP + Orthophosphate + CTP + L-Glutamate (R00573, EC 6.3.4.2). Catalysed by CTP synthase: pyrG.
4. CTP <=> CDP. ATP + CDP <=> ADP + CTP (R00570, EC 2.7.4.6). Catalysed by nucleoside-diphosphate kinase: ndk.

Reaction sequence 15
1. L-Aspartate <=> Iminoaspartate. L-Aspartate + Oxygen <=> Iminoaspartate + Hydrogen peroxide (R00481, EC 1.4.3.16). Catalysed by L-aspartate oxidase: nadB (NCTC13459_01845).
2. Iminoaspartate <=> Quinolinate. Quinolinate + 2 H2O + Orthophosphate <=> Iminoaspartate + Glycerone phosphate (R04292, EC 2.5.1.72). Catalysed by quinolinate synthase: nadA (NCTC13459_02634).
3. Quinolinate <=> Nicotinate D-ribonucleotide. Nicotinate D-ribonucleotide + Diphosphate + CO2 <=> Quinolinate + 5-Phospho-alpha-D-ribose 1-diphosphate (R03348, EC 2.4.2.19). Catalysed by nicotinate-nucleotide pyrophosphorylase (carboxylating): nadC (NCTC13459_01847).
4. Nicotinate D-ribonucleotide <=> Deamino-NAD+. ATP + Nicotinate D-ribonucleotide <=> Diphosphate + Deamino-NAD+ (R03005, EC 2.7.7.18). Catalysed by nicotinate-nucleotide adenylyltransferase: nadD (NCTC13459_01728).
5. Deamino-NAD+ <=> NAD+. ATP + Deamino-NAD+ + Ammonia <=> AMP + Diphosphate + NAD+ (R00189, EC 6.3.1.5). Catalysed by NAD+ synthase: nadE (NCTC13459_01303).

Reaction sequence 16
1. Pantothenate <=> D-4'-Phosphopantothenate. ATP + Pantothenate <=> ADP + D-4'-Phosphopantothenate (R03018, EC 2.7.1.33). Catalysed by type III pantothenate kinase: coaX (NCTC13459_02104).
2. D-4'-Phosphopantothenate <=> (R)-4'-Phosphopantothenoyl-L-cysteine. CTP + D-4'-Phosphopantothenate + L-Cysteine <=> CMP + Diphosphate + (R)-4'-Phosphopantothenoyl-L-cysteine (R04231, EC 6.3.2.5). Catalysed by phosphopantothenoylcysteine decarboxylase / phosphopantothenate---cysteine ligase: coaBC (NCTC13459_02230).
3. (R)-4'-Phosphopantothenoyl-L-cysteine <=> Pantetheine 4'-phosphate. (R)-4'-Phosphopantothenoyl-L-cysteine <=> Pantetheine 4'-phosphate + CO2 (R03269, EC 4.1.1.36). Catalysed by phosphopantothenoylcysteine decarboxylase / phosphopantothenate---cysteine ligase: coaBC.
4. Pantetheine 4'-phosphate <=> Dephospho-CoA. ATP + Pantetheine 4'-phosphate <=> Diphosphate + Dephospho-CoA (R03035, EC 2.7.7.3). Catalysed by pantetheine-phosphate adenylyltransferase: coaD (NCTC13459_01517).
5. Dephospho-CoA <=> CoA. ATP + Dephospho-CoA <=> ADP + CoA (R00130, EC 2.7.1.24). Catalysed by dephospho-CoA kinase: coaE (NCTC13459_01528).

Reaction sequence 17
1. L-Methionine <=> S-Adenosyl-L-methionine. Orthophosphate + Diphosphate + S-Adenosyl-L-methionine <=> ATP + L-Methionine + H2O (R00177, EC 2.5.1.6). Catalysed by S-adenosylmethionine synthetase: metK (NCTC13459_02359).
2. S-Adenosyl-L-methionine <=> S-Adenosyl-L-homocysteine. S-Adenosyl-L-methionine + DNA cytosine <=> S-Adenosyl-L-homocysteine + 5-Methylcytosine in DNA (R04858, EC 2.1.1.37). Catalysed by DNA (cytosine-5)-methyltransferase 1: hpaIIM (NCTC13459_01337).
3. S-Adenosyl-L-homocysteine <=> L-Homocysteine. S-Adenosyl-L-homocysteine + H2O <=> Adenosine + L-Homocysteine (R00192, EC 3.13.2.1). Catalysed by adenosylhomocysteinase: ahcY (NCTC13459_00032).
4. L-Serine + L-Homocysteine <=> L-Cystathionine. L-Serine + L-Homocysteine <=> L-Cystathionine + H2O (R01290, EC 4.2.1.22). Catalysed by cystathionine beta-synthase: cbs_1 (NCTC13459_00687), cbs_2 (NCTC13459_01129).

Reaction sequence 18
1. IMP <=> N6-(1,2-Dicarboxyethyl)-AMP. GTP + IMP + L-Aspartate <=> GDP + Orthophosphate + N6-(1,2-Dicarboxyethyl)-AMP (R01135, EC 6.3.4.4). Catalysed by adenylosuccinate synthase: purA (NCTC13459_00126).
2. N6-(1,2-Dicarboxyethyl)-AMP <=> AMP. N6-(1,2-Dicarboxyethyl)-AMP <=> Fumarate + AMP (R01083, EC 4.3.2.2). Catalysed by adenylosuccinate lyase: purB.
3. AMP <=> ADP. ATP + AMP <=> 2 ADP (R00127, EC 2.7.4.3). Catalysed by adenylate kinase: adk (NCTC13459_00124).
4. ADP <=> ATP. ATP + NDP <=> ADP + Nucleoside triphosphate (R00331, EC 2.7.4.6). Catalysed by nucleoside-diphosphate kinase: ndk.

Reaction sequence 19
1. D-Ribulose 5-phosphate <=> D-Arabinose 5-phosphate. D-Arabinose 5-phosphate <=> D-Ribulose 5-phosphate (R01530, EC 5.3.1.13). Catalysed by arabinose-5-phosphate isomerase: kdsD (NCTC13459_00980).
2. D-Arabinose 5-phosphate <=> 3-Deoxy-D-manno-octulosonate 8-phosphate. 3-Deoxy-D-manno-octulosonate 8-phosphate + Orthophosphate <=> Phosphoenolpyruvate + D-Arabinose 5-phosphate + H2O (R03254, EC 2.5.1.55). Catalysed by 2-dehydro-3-deoxyphosphooctonate aldolase (KDO 8-P synthase): kdsA (NCTC13459_00682).
3. 3-Deoxy-D-manno-octulosonate 8-phosphate <=> 3-Deoxy-D-manno-octulosonate. 3-Deoxy-D-manno-octulosonate 8-phosphate + H2O <=> 3-Deoxy-D-manno-octulosonate + Orthophosphate (R03350, EC 3.1.3.45). Catalysed by 3-deoxy-D-manno-octulosonate 8-phosphate phosphatase (KDO 8-P phosphatase): kdsC (NCTC13459_02042).
4. 3-Deoxy-D-manno-octulosonate <=> CMP-3-deoxy-D-manno-octulosonate. CTP + 3-Deoxy-D-manno-octulosonate <=> Diphosphate + CMP-3-deoxy-D-manno-octulosonate (R03351, EC 2.7.7.38). Catalysed by 3-deoxy-manno-octulosonate cytidylyltransferase (CMP-KDO synthetase): kpsU (NCTC13459_00772).

Reaction sequence 20
1. Tetrahydrofolate <=> 5,10-Methylenetetrahydrofolate. 5,10-Methylenetetrahydrofolate + Glycine + H2O <=> Tetrahydrofolate + L-Serine (R00945, EC 2.1.2.1). Catalysed by glycine hydroxymethyltransferase: glyA2 (NCTC13459_02648).
2. 5,10-Methylenetetrahydrofolate <=> 5,10-Methenyltetrahydrofolate. 5,10-Methylenetetrahydrofolate + NADP+ <=> 5,10-Methenyltetrahydrofolate + NADPH (R01220, EC 1.5.1.5). Catalysed by methylenetetrahydrofolate dehydrogenase (NADP+) / methenyltetrahydrofolate cyclohydrolase: folD (NCTC13459_02289).
3. 5,10-Methenyltetrahydrofolate <=> 10-Formyltetrahydrofolate. 5,10-Methenyltetrahydrofolate + H2O <=> 10-Formyltetrahydrofolate + H+ (R01655, EC 3.5.4.9). Catalysed by methylenetetrahydrofolate dehydrogenase (NADP+) / methenyltetrahydrofolate cyclohydrolase: folD.
4. 10-Formyltetrahydrofolate <=> Tetrahydrofolate. Tetrahydrofolate + Formate + ATP <=> ADP + Orthophosphate + 10-Formyltetrahydrofolate (R00943, EC 6.3.4.3). Catalysed by formate--tetrahydrofolate ligase: fhs (NCTC13459_01211).

Reaction sequence 21 (genes listed for only part of it)
1. L-Histidine <=> Urocanate. L-Histidine <=> Urocanate + Ammonia (R01168, EC 4.3.1.3). Catalysed by histidine ammonia-lyase: hutH (NCTC13459_01326).
2. Urocanate <=> 4-Imidazolone-5-propanoate. 4-Imidazolone-5-propanoate <=> Urocanate + H2O (R02914, EC 4.2.1.49). Catalysed by urocanate hydratase: hutU (NCTC13459_00763).
3. 4-Imidazolone-5-propanoate <=> N-Formimino-L-glutamate. 4-Imidazolone-5-propanoate + H2O <=> N-Formimino-L-glutamate (R02288, EC 3.5.2.7). Catalysed by imidazolonepropionase: hutI (NCTC13459_01532).
4. N-Formimino-L-glutamate <=> N-Formyl-L-glutamate. Reaction R02286. No gene is listed for this step.
5. N-Formyl-L-glutamate <=> L-Glutamate. Reaction R00525. No gene is listed for this step.
- Alternative to steps 4-5: N-Formimino-L-glutamate <=> L-Glutamate. N-Formimino-L-glutamate + H2O <=> L-Glutamate + Formamide (R02285, EC 3.5.3.8). Catalysed by formiminoglutamase: hutG (NCTC13459_02480).

Reaction sequence 22
1. Glycine + Lipoylprotein <=> [Protein]-S8-aminomethyldihydrolipoyllysine + CO2 (R03425, EC 1.4.4.2). Catalysed by glycine cleavage system P protein (glycine dehydrogenase): gcvP (NCTC13459_00395).
2. [Protein]-S8-aminomethyldihydrolipoyllysine + Tetrahydrofolate <=> Dihydrolipoylprotein + 5,10-Methylenetetrahydrofolate + Ammonia (R04125, EC 2.1.2.10). Catalysed by glycine cleavage system T protein (aminomethyltransferase): gcvT (NCTC13459_03108).
3. Dihydrolipoylprotein <=> Lipoylprotein. Dihydrolipoylprotein + NAD+ <=> Lipoylprotein + NADH + H+ (R03815, EC 1.8.1.4). Catalysed by dihydrolipoyl dehydrogenase: lpd, NCTC13459_00971.
4. From the substrate of step 2: Glycine + Tetrahydrofolate <=> Ammonia + 5,10-Methylenetetrahydrofolate. Glycine + Tetrahydrofolate + NAD+ <=> 5,10-Methylenetetrahydrofolate + Ammonia + CO2 + NADH + H+ (R01221, EC 1.4.1.27). Catalysed by glycine cleavage system P protein (glycine dehydrogenase): gcvP; dihydrolipoyl dehydrogenase: lpd, NCTC13459_00971; glycine cleavage system T protein (aminomethyltransferase): gcvT; glycine cleavage system H protein: gcvH (NCTC13459_01349).

Reaction sequence 23 (genes listed for only part of it)
1. Acetyl-CoA <=> Malonyl-CoA. ATP + Acetyl-CoA + HCO3- <=> ADP + Orthophosphate + Malonyl-CoA (R00742, EC 6.4.1.2). Catalysed by acetyl-CoA carboxylase, biotin carboxylase subunit: accC (NCTC13459_01481); acetyl-CoA carboxylase carboxyl transferase subunit alpha: accA (NCTC13459_01474); acetyl-CoA carboxylase carboxyl transferase subunit beta: accD (NCTC13459_01957); acetyl-CoA carboxylase biotin carboxyl carrier protein: accB (NCTC13459_01482).
2. Malonyl-CoA <=> Malonyl-[acyl-carrier protein]. Malonyl-CoA + Acyl-carrier protein <=> CoA + Malonyl-[acyl-carrier protein] (R01626, EC 2.3.1.39). Catalysed by [acyl-carrier-protein] S-malonyltransferase: fabD (NCTC13459_01791).
3. From the substrate of step 1: Acetyl-CoA <=> Acetyl-[acyl-carrier protein]. Reaction R01624. No gene is listed for this step.
4. Acetyl-[acyl-carrier protein] + Malonyl-[acyl-carrier protein] <=> Acetoacetyl-[acp]. Reaction R04355 (fabB, fabF), as in step 1 of reaction sequence 1.
- Alternative to steps 3-4: Acetyl-CoA + Malonyl-[acyl-carrier protein] <=> Acetoacetyl-[acp]. Acetyl-CoA + Malonyl-[acyl-carrier protein] <=> Acetoacetyl-[acp] + CoA + CO2 (R10707, EC 2.3.1.180). Catalysed by 3-oxoacyl-[acyl-carrier-protein] synthase III: fabH_1 (NCTC13459_00612), fabH_2 (NCTC13459_03094).

Reaction sequence 24
1. D-Glucose 1-phosphate <=> dTDP-glucose. dTTP + D-Glucose 1-phosphate <=> Diphosphate + dTDP-glucose (R02328, EC 2.7.7.24). Catalysed by glucose-1-phosphate thymidylyltransferase: gtaB (NCTC13459_02414), rmlA (NCTC13459_02741).
2. dTDP-glucose <=> dTDP-4-oxo-6-deoxy-D-glucose. dTDP-glucose <=> dTDP-4-oxo-6-deoxy-D-glucose + H2O (R06513, EC 4.2.1.46). Catalysed by dTDP-glucose 4,6-dehydratase: rfbB_2 (NCTC13459_02739).
3. dTDP-4-oxo-6-deoxy-D-glucose <=> dTDP-4-dehydro-beta-L-rhamnose (R06514, EC 5.1.3.13). Catalysed by dTDP-4-dehydrorhamnose 3,5-epimerase: rfbC (NCTC13459_02738).
4. dTDP-4-dehydro-beta-L-rhamnose <=> dTDP-L-rhamnose. dTDP-L-rhamnose + NADP+ <=> dTDP-4-dehydro-beta-L-rhamnose + NADPH + H+ (R02777, EC 1.1.1.133). Catalysed by dTDP-4-dehydrorhamnose reductase: rfbD (NCTC13459_02391).

Reaction sequence 25
1. Octanoyl-[acp] <=> [Lipoyl-carrier protein E2]-N6-octanoyl-L-lysine. Octanoyl-[acp] + Lipoyl-carrier protein E2 <=> [Lipoyl-carrier protein E2]-N6-octanoyl-L-lysine + Acyl-carrier protein (R12427, EC 2.3.1.181). Catalysed by lipoyl(octanoyl) transferase: lipB (NCTC13459_00849).
2. [Lipoyl-carrier protein E2]-N6-octanoyl-L-lysine <=> Enzyme N6-(dihydrolipoyl)lysine. [Lipoyl-carrier protein E2]-N6-octanoyl-L-lysine + [Fe-S] cluster scaffold protein carrying a [4Fe-4S]2+ cluster + 2 S-Adenosyl-L-methionine + 2 Reduced [2Fe-2S] ferredoxin + 8 H+ <=> Enzyme N6-(dihydrolipoyl)lysine + [Fe-S] cluster scaffold protein + 2 Hydrogen sulfide + 4 Fe2+ + 2 L-Methionine + 2 5'-Deoxyadenosine + 2 Oxidized [2Fe-2S] ferredoxin (R12423, EC 2.8.1.8). Catalysed by lipoyl synthase: lipA (NCTC13459_02852).
3. From the substrate of step 1: Octanoyl-[acp] <=> [Glycine cleavage system H]-N6-octanoyl-L-lysine. Octanoyl-[acp] + Glycine cleavage system H <=> [Glycine cleavage system H]-N6-octanoyl-L-lysine + Acyl-carrier protein (R12428, EC 2.3.1.181). Catalysed by lipoyl(octanoyl) transferase: lipB.
4. [Glycine cleavage system H]-N6-octanoyl-L-lysine <=> Dihydrolipoylprotein. [Glycine cleavage system H]-N6-octanoyl-L-lysine + [Fe-S] cluster scaffold protein carrying a [4Fe-4S]2+ cluster + 2 S-Adenosyl-L-methionine + 2 Reduced [2Fe-2S] ferredoxin + 8 H+ <=> Dihydrolipoylprotein + [Fe-S] cluster scaffold protein + 2 Hydrogen sulfide + 4 Fe2+ + 2 L-Methionine + 2 5'-Deoxyadenosine + 2 Oxidized [2Fe-2S] ferredoxin (R12424, EC 2.8.1.8). Catalysed by lipoyl synthase: lipA.

Reaction sequence 26
1. UDP-N-acetyl-alpha-D-glucosamine <=> UDP-2-acetamido-2,6-dideoxy-beta-L-arabino-hexos-4-ulose. UDP-N-acetyl-alpha-D-glucosamine <=> UDP-2-acetamido-2,6-dideoxy-beta-L-arabino-hexos-4-ulose + H2O (R09697, EC 4.2.1.115). Catalysed by UDP-N-acetylglucosamine 4,6-dehydratase: capD_3 (NCTC13459_02731).
2. UDP-2-acetamido-2,6-dideoxy-beta-L-arabino-hexos-4-ulose <=> UDP-2-acetamido-2,6-dideoxy-beta-L-lyxo-4-hexulose (R12553, EC 1.1.1.367). Catalysed by UDP-2-acetamido-2,6-beta-L-arabino-hexul-4-ose reductase: NCTC13459_02733.
3. UDP-2-acetamido-2,6-dideoxy-beta-L-lyxo-4-hexulose <=> UDP-2-acetamido-2,6-dideoxy-beta-L-talose. UDP-2-acetamido-2,6-dideoxy-beta-L-lyxo-4-hexulose + NADPH + H+ <=> UDP-2-acetamido-2,6-dideoxy-beta-L-talose + NADP+ (R12552, EC 1.1.1.367). Catalysed by UDP-2-acetamido-2,6-beta-L-arabino-hexul-4-ose reductase: NCTC13459_02733.
4. UDP-2-acetamido-2,6-dideoxy-beta-L-talose <=> UDP-N-acetyl-beta-L-fucosamine (R10676, EC 5.1.3.28). Catalysed by UDP-N-acetyl-L-fucosamine synthase: mnaA (NCTC13459_02734).

Reaction sequence 27
1. L-Ornithine <=> L-Glutamate 5-semialdehyde. L-Ornithine + 2-Oxoglutarate <=> L-Glutamate 5-semialdehyde + L-Glutamate (R00667, EC 2.6.1.13). Catalysed by ornithine--oxo-acid transaminase: rocD (NCTC13459_01480).
2. L-Glutamate 5-semialdehyde <=> (S)-1-Pyrroline-5-carboxylate. L-Glutamate 5-semialdehyde <=> (S)-1-Pyrroline-5-carboxylate + H2O (R03314). Non-enzymatic.
3. (S)-1-Pyrroline-5-carboxylate <=> L-Proline. L-Proline + NAD+ <=> (S)-1-Pyrroline-5-carboxylate + NADH + H+ (R01248, EC 1.5.1.2). Catalysed by pyrroline-5-carboxylate reductase: proC (NCTC13459_01503). Alternatively: L-Proline + NADP+ <=> (S)-1-Pyrroline-5-carboxylate + NADPH + H+ (R01251, EC 1.5.1.2). Catalysed by pyrroline-5-carboxylate reductase: proC.
4. L-Proline <=> (S)-1-Pyrroline-5-carboxylate. L-Proline + Quinone <=> (S)-1-Pyrroline-5-carboxylate + Hydroquinone (R01253, EC 1.5.5.2). Catalysed by proline dehydrogenase: fadM (NCTC13459_00171).

Reaction sequence 28
1. Lycopene <=> gamma-Carotene (R05341, EC 5.5.1.19). Catalysed by lycopene beta-cyclase: NCTC13459_00489.
2. gamma-Carotene <=> beta-Carotene (R03824, EC 5.5.1.19). Catalysed by lycopene beta-cyclase: NCTC13459_00489.
3. beta-Carotene => beta-Cryptoxanthin. beta-Carotene + 2 Reduced ferredoxin + H+ + Oxygen <=> beta-Cryptoxanthin + 2 Oxidized ferredoxin + H2O (R07558, EC 1.14.15.24). Catalysed by beta-carotene 3-hydroxylase: NCTC13459_00882.
4. beta-Cryptoxanthin => Zeaxanthin. beta-Cryptoxanthin + 2 Reduced ferredoxin + H+ + Oxygen <=> Zeaxanthin + 2 Oxidized ferredoxin + H2O (R07559, EC 1.14.15.24). Catalysed by beta-carotene 3-hydroxylase: NCTC13459_00882.

Reaction sequence 29
1. Dimethylallyl diphosphate + Isopentenyl diphosphate <=> Geranyl diphosphate. Dimethylallyl diphosphate + Isopentenyl diphosphate <=> Diphosphate + Geranyl diphosphate (R01658, EC 2.5.1.1). Catalysed by geranylgeranyl diphosphate synthase, type II: NCTC13459_00113.
2. Geranyl diphosphate + Isopentenyl diphosphate <=> trans,trans-Farnesyl diphosphate. Geranyl diphosphate + Isopentenyl diphosphate <=> Diphosphate + trans,trans-Farnesyl diphosphate (R02003, EC 2.5.1.10). Catalysed by geranylgeranyl diphosphate synthase, type II: NCTC13459_00113.
3. trans,trans-Farnesyl diphosphate + Isopentenyl diphosphate <=> Geranylgeranyl diphosphate. trans,trans-Farnesyl diphosphate + Isopentenyl diphosphate <=> Diphosphate + Geranylgeranyl diphosphate (R02061, EC 2.5.1.29). Catalysed by geranylgeranyl diphosphate synthase, type II: NCTC13459_00113.

Reaction sequence 30
1. Phosphatidate <=> CDP-diacylglycerol. CTP + Phosphatidate <=> Diphosphate + CDP-diacylglycerol (R01799, EC 2.7.7.41). Catalysed by phosphatidate cytidylyltransferase: cdsA (NCTC13459_01926).
2. CDP-diacylglycerol <=> Phosphatidylserine. CDP-diacylglycerol + L-Serine <=> CMP + Phosphatidylserine (R01800, EC 2.7.8.8). Catalysed by CDP-diacylglycerol---serine O-phosphatidyltransferase: NCTC13459_01152.
3. Phosphatidylserine <=> Phosphatidylethanolamine. Phosphatidylserine <=> Phosphatidylethanolamine + CO2 (R02055, EC 4.1.1.65). Catalysed by phosphatidylserine decarboxylase: NCTC13459_01927, psd (NCTC13459_02506).

Reaction sequence 31 (genes listed for only part of it)
1. D-Glucose 1-phosphate <=> UDP-glucose. Reaction R00289. No gene is listed for this step.
2. UDP-glucose <=> Amylose. Reaction R00292. No gene is listed for this step.
3. From the substrate of step 1: D-Glucose 1-phosphate <=> ADP-glucose. ATP + D-Glucose 1-phosphate <=> Diphosphate + ADP-glucose (R00948, EC 2.7.7.27). Catalysed by glucose-1-phosphate adenylyltransferase: glgC (NCTC13459_00149).
4. ADP-glucose <=> Amylose. ADP-glucose + Amylose <=> ADP + Amylose (R02421, EC 2.4.1.21). Catalysed by starch synthase: glgA (NCTC13459_00054), glgA1 (NCTC13459_02919).
5. Amylose <=> Starch (R02110, EC 2.4.1.18). Catalysed by 1,4-alpha-glucan branching enzyme: glgB (NCTC13459_00053).

Reaction sequence 32
1. UDP-N,N'-diacetylbacillosamine <=> 2,4-Diacetamido-2,4,6-trideoxy-D-mannopyranose. UDP-N,N'-diacetylbacillosamine + H2O <=> UDP + 2,4-Diacetamido-2,4,6-trideoxy-D-mannopyranose (R10187, EC 3.2.1.184). Catalysed by GDP/UDP-N,N'-diacetylbacillosamine 2-epimerase (hydrolysing): neuC (NCTC13459_02716).
2. 2,4-Diacetamido-2,4,6-trideoxy-D-mannopyranose <=> N,N'-Diacetyllegionaminate. 2,4-Diacetamido-2,4,6-trideoxy-D-mannopyranose + Phosphoenolpyruvate + H2O <=> N,N'-Diacetyllegionaminate + Orthophosphate (R10304, EC 2.5.1.101). Catalysed by N,N'-diacetyllegionaminate synthase: spsE (NCTC13459_02715).
3. N,N'-Diacetyllegionaminate <=> CMP-N,N'-diacetyllegionaminate. CTP + N,N'-Diacetyllegionaminate <=> CMP-N,N'-diacetyllegionaminate + Diphosphate (R10182, EC 2.7.7.82). Catalysed by CMP-N,N'-diacetyllegionaminic acid synthase: neuA (NCTC13459_02718).

Reaction sequence 33
1. D-Fructose 6-phosphate <=> D-Mannose 6-phosphate. D-Mannose 6-phosphate <=> D-Fructose 6-phosphate (R00772, EC 5.3.1.8). Catalysed by mannose-6-phosphate isomerase: manC1_1 (NCTC13459_01476), gmuF (NCTC13459_02967).
2. D-Mannose 6-phosphate <=> D-Mannose 1-phosphate (R01818, EC 5.4.2.8). Catalysed by phosphomannomutase: algC (NCTC13459_02024).
3. D-Mannose 1-phosphate <=> GDP-mannose. GTP + D-Mannose 1-phosphate <=> Diphosphate + GDP-mannose (R00885, EC 2.7.7.13). Catalysed by mannose-1-phosphate guanylyltransferase: manC1_2 (NCTC13459_02016).

Reaction sequence 34
1. L-Serine <=> O-Acetyl-L-serine. L-Serine + Acetyl-CoA <=> O-Acetyl-L-serine + CoA (R00586, EC 2.3.1.30). Catalysed by serine O-acetyltransferase: cysE_1 (NCTC13459_01375), cysE_2 (NCTC13459_01827).
2. O-Acetyl-L-serine + Hydrogen sulfide <=> L-Cysteine. O-Acetyl-L-serine + Hydrogen sulfide <=> L-Cysteine + Acetate (R00897, EC 2.5.1.47). Catalysed by cysteine synthase: cysK (NCTC13459_01376).

Reaction sequence 35
1. (S)-Malate <=> Pyruvate + CO2. (S)-Malate + NADP+ <=> Pyruvate + CO2 + NADPH + H+ (R00216, EC 1.1.1.40). Catalysed by malate dehydrogenase (oxaloacetate-decarboxylating)(NADP+): maeB (NCTC13459_02545).
2. Pyruvate <=> Phosphoenolpyruvate. ATP + Pyruvate + Orthophosphate <=> AMP + Phosphoenolpyruvate + Diphosphate (R00206, EC 2.7.9.1). Catalysed by pyruvate, orthophosphate dikinase: ppdK_1 (NCTC13459_00614).

Reaction sequence 36
1. UDP-glucose <=> UDP-glucuronate. UDP-glucose + H2O + 2 NAD+ <=> UDP-glucuronate + 2 NADH + 2 H+ (R00286, EC 1.1.1.22). Catalysed by UDPglucose 6-dehydrogenase: tuaD_1 (NCTC13459_01800).
2. UDP-glucuronate <=> UDP-D-galacturonate (R01385, EC 5.1.3.6). Catalysed by UDP-glucuronate 4-epimerase: rfbB_1 (NCTC13459_01972).

Reaction sequence 37 (genes listed for only part of it)
1. GTP <=> Formamidopyrimidine nucleoside triphosphate. GTP + H2O <=> Formamidopyrimidine nucleoside triphosphate (R00428, EC 3.5.4.16). Catalysed by GTP cyclohydrolase IA: folE (NCTC13459_02548).
2. Formamidopyrimidine nucleoside triphosphate <=> 2,5-Diaminopyrimidine nucleoside triphosphate. Formamidopyrimidine nucleoside triphosphate + H2O <=> 2,5-Diaminopyrimidine nucleoside triphosphate + Formate (R05046, EC 3.5.4.16). Catalysed by GTP cyclohydrolase IA: folE.
3. 2,5-Diaminopyrimidine nucleoside triphosphate <=> 2,5-Diamino-6-(5'-triphosphoryl-3',4'-trihydroxy-2'-oxopentyl)-amino-4-oxopyrimidine (R05048, EC 3.5.4.16). Catalysed by GTP cyclohydrolase IA: folE.
4. 2,5-Diamino-6-(5'-triphosphoryl-3',4'-trihydroxy-2'-oxopentyl)-amino-4-oxopyrimidine <=> 7,8-Dihydroneopterin 3'-triphosphate. 7,8-Dihydroneopterin 3'-triphosphate + H2O <=> 2,5-Diamino-6-(5'-triphosphoryl-3',4'-trihydroxy-2'-oxopentyl)-amino-4-oxopyrimidine (R04639, EC 3.5.4.16). Catalysed by GTP cyclohydrolase IA: folE.
5. 7,8-Dihydroneopterin 3'-triphosphate <=> Dihydroneopterin phosphate. Reaction R04638. No gene is listed for this step.
6. Dihydroneopterin phosphate <=> 7,8-Dihydroneopterin. Reaction R04621. No gene is listed for this step.
7. 7,8-Dihydroneopterin <=> 6-(Hydroxymethyl)-7,8-dihydropterin. 7,8-Dihydroneopterin <=> Glycolaldehyde + 6-(Hydroxymethyl)-7,8-dihydropterin (R03504, EC 4.1.2.25). Catalysed by 7,8-dihydroneopterin aldolase/epimerase/oxygenase: folB (NCTC13459_02632); dihydroneopterin aldolase / 2-amino-4-hydroxy-6-hydroxymethyldihydropteridine diphosphokinase: sulD (NCTC13459_01260).
8. 6-(Hydroxymethyl)-7,8-dihydropterin <=> 6-Hydroxymethyl-7,8-dihydropterin diphosphate. ATP + 6-(Hydroxymethyl)-7,8-dihydropterin <=> AMP + 6-Hydroxymethyl-7,8-dihydropterin diphosphate (R03503, EC 2.7.6.3). Catalysed by 2-amino-4-hydroxy-6-hydroxymethyldihydropteridine diphosphokinase: folK (NCTC13459_01496); dihydroneopterin aldolase / 2-amino-4-hydroxy-6-hydroxymethyldihydropteridine diphosphokinase: sulD.
9. From the product of step 7: 6-(Hydroxymethyl)-7,8-dihydropterin <=> Dihydropteroate. 6-(Hydroxymethyl)-7,8-dihydropterin + 4-Aminobenzoate <=> Dihydropteroate + H2O (R03066, EC 2.5.1.15). Catalysed by dihydropteroate synthase: folP (NCTC13459_00803).
10. From the product of step 8: 6-Hydroxymethyl-7,8-dihydropterin diphosphate <=> Dihydropteroate. 6-Hydroxymethyl-7,8-dihydropterin diphosphate + 4-Aminobenzoate <=> Diphosphate + Dihydropteroate (R03067, EC 2.5.1.15). Catalysed by dihydropteroate synthase: folP.
11. Dihydropteroate <=> Dihydrofolate. ATP + Dihydropteroate + L-Glutamate <=> ADP + Orthophosphate + Dihydrofolate (R02237, EC 6.3.2.12, 6.3.2.17). Catalysed by dihydrofolate synthase / folylpolyglutamate synthase: fgs (NCTC13459_02188).
12. Dihydrofolate <=> Tetrahydrofolate. Tetrahydrofolate + NAD+ <=> Dihydrofolate + NADH + H+ (R00936, EC 1.5.1.3). Catalysed by dihydrofolate reductase: dhfrIII (NCTC13459_01514). Alternatively: Tetrahydrofolate + NADP+ <=> Dihydrofolate + NADPH + H+ (R00939, EC 1.5.1.3). Catalysed by dihydrofolate reductase: dhfrIII.

Reaction sequence 38
1. UDP-N-acetyl-alpha-D-glucosamine <=> UDP-3-O-(3-hydroxytetradecanoyl)-N-acetylglucosamine. (3R)-3-Hydroxytetradecanoyl-[acyl-carrier protein] + UDP-N-acetyl-alpha-D-glucosamine <=> Acyl-carrier protein + UDP-3-O-(3-hydroxytetradecanoyl)-N-acetylglucosamine (R04567, EC 2.3.1.129). Catalysed by UDP-N-acetylglucosamine acyltransferase: lpxA (NCTC13459_02750).
2. UDP-3-O-(3-hydroxytetradecanoyl)-N-acetylglucosamine <=> UDP-3-O-(3-hydroxytetradecanoyl)-D-glucosamine. UDP-3-O-(3-hydroxytetradecanoyl)-N-acetylglucosamine + H2O <=> UDP-3-O-(3-hydroxytetradecanoyl)-D-glucosamine + Acetate (R04587, EC 3.5.1.108). Catalysed by UDP-3-O-[3-hydroxymyristoyl] N-acetylglucosamine deacetylase / 3-hydroxyacyl-[acyl-carrier-protein] dehydratase: lpxC.
3. UDP-3-O-(3-hydroxytetradecanoyl)-D-glucosamine <=> UDP-2,3-bis(3-hydroxytetradecanoyl)glucosamine. UDP-3-O-(3-hydroxytetradecanoyl)-D-glucosamine + (3R)-3-Hydroxytetradecanoyl-[acyl-carrier protein] <=> UDP-2,3-bis(3-hydroxytetradecanoyl)glucosamine + Acyl-carrier protein (R04550, EC 2.3.1.191). Catalysed by UDP-3-O-[3-hydroxymyristoyl] glucosamine N-acyltransferase: lpxD_1 (NCTC13459_02748), lpxD_2 (NCTC13459_02752).

Name of this pathway: Metabolic pathways - Kaistella jeonii
KEGG pathway cjg01100
